SRR9206169.asm1 (Gibbons-Lab/2021_microbiome_course_data): Stickland Reaction
Organism: an organism or community that the file does not name
3 reactions and 2 genes.
The model file names no subsystems; reactions are grouped by the subsystem or pathway that their identifiers have in BiGG, VMH, KEGG or MetaCyc, so a group may be only a fragment of its pathway.

- (S)-3-Methyl-2-oxopentanoate + L-Glutamate ⇌ 2-Oxoglutarate + L-Isoleucine in the cytosol. Branched-chain-amino-acid transaminase, encoded by k141_27_123.
- (S)-3-Methyl-2-oxopentanoate + CoA + 4 H+ + NAD+ → CO2 + 2-methylbutanoyl-CoA + NADH in the cytosol. OIVD2E, no gene assigned.
- 3-Methyl-2-oxobutanoate + CoA + Oxidized ferredoxin → CO2 + Reduced ferredoxin + H+ + Isobutyryl-CoA in the cytosol. VOR2bE, encoded by k141_41_156.

Genes: k141_27_123, k141_41_156